One subsystem of Generated by homology with MetaCyc database (JunGeng/Microbiota-D3), a genome-scale metabolic model of an organism or community that the file does not name: 3 reactions and 3 genes.

- L-homoserine + succinyl-CoA -> CoA + O-succinyl-L-homoserine in the system. homoserine O-succinyltransferase (EC 2.3.1.46), encoded by WP_012743052.1.
- 5-METHYL-THF-GLU-N + L-homocysteine -> L-methionine + H4PteGlun in the system. cob(I)alamin-dependent methionine synthase (EC 2.1.1.13), encoded by WP_012742294.1.
- 2-iminopropanoate + H2O -> ammonium + pyruvate in the system. 2-iminopropanoate deaminase (EC 3.5.99.10), encoded by WP_012741611.1.

Subsystem: L-methionine biosynthesis I